One subsystem of SRR9206330.asm1 (Gibbons-Lab/2021_microbiome_course_data), a genome-scale metabolic model of an organism or community that the file does not name: 3 reactions and 1 gene.
The model file names no subsystems; reactions are grouped by the subsystem or pathway that their identifiers have in BiGG, VMH, KEGG or MetaCyc, so a group may be only a fragment of its pathway.

1. L-aspartate oxidase, EC 1.4.1.21
   L-Aspartate + Nicotinamide adenine dinucleotide → 2 H+ + Iminoaspartate + Nicotinamide adenine dinucleotide - reduced  (cytosol)
   Genes: k141_229_8

2. L-aspartate oxidase, EC 1.4.1.21
   L-Aspartate + Nicotinamide adenine dinucleotide phosphate → 2 H+ + Iminoaspartate + Nicotinamide adenine dinucleotide phosphate - reduced  (cytosol)
   Genes: k141_229_8

3. NAPRTase (rev), EC 2.4.2.11
   H+ + Nicotinate + 5-Phospho-alpha-D-ribose 1-diphosphate ⇌ Nicotinate D-ribonucleotide + Diphosphate  (cytosol)

Subsystem: Nicotinate and nicotinamide metabolism